Methanogenesis in an organism or community that the file does not name
Subsystem of 2016_02_09_model (marichards/methanococcus), a genome-scale metabolic model of an organism or community that the file does not name. It holds 14 reactions and 100 genes.

1. Eha/Ehb
   Oxidizedferredoxin [cytosol] + 2 Na+ [extracellular space] + H2 [cytosol] ⇌ 2 H+ [cytosol] + Reducedferredoxin [cytosol] + 2 Na+ [cytosol]
   Genes: (mmp1448 and mmp1449 and mmp1450 and mmp1451 and mmp1452 and mmp1453 and mmp1454 and mmp1455 and mmp1456 and mmp1457 and mmp1458 and mmp1459 and mmp1460 and mmp1461 and mmp1462 and mmp1463 and mmp1464 and mmp1465 and mmp1466 and mmp1467) or (mmp1621 and mmp1622 and mmp1623 and mmp1624 and mmp1625 and mmp1626 and mmp1627 and mmp1628 and mmp1629 and mmp1073 and mmp1074 and mmp1469 and mmp0400 and mmp1153)

2. Formylmethanofuran:(NAD) oxidoreductase, EC 1.2.99.5
   H2O + Oxidizedferredoxin + Formylmethanofuran ⇌ H+ + CO2 + Reducedferredoxin + Methanofuran  (cytosol)
   Genes: (mmp1244 and mmp1245 and mmp1246 and mmp1247 and mmp1248 and (mmp1249 or mmp0070)) or (mmp0508 and mmp0509 and mmp0510 and (mmp0511 or mmp0512))

3. Formylmethanofuran:5,6,7,8-tetrahydromethanopterin, EC 2.3.1.101
   Methanofuran + 5-Formyl-H4MPT ⇌ H+ + H4MPT + Formylmethanofuran  (cytosol)
   Genes: mmp1609

4. 5-Methyl-5,6,7,8-tetrahydromethanopterin:2-mercaptoethanesulfonate, EC 2.1.1.86
   5-Methyl-H4MPT [cytosol] + CoM [cytosol] + 2 Na+ [cytosol] ⇌ Methyl CoM [cytosol] + H4MPT [cytosol] + 2 Na+ [extracellular space]
   Genes: mmp1560 and mmp1561 and mmp1562 and mmp1563 and mmp1564 and mmp1565 and mmp1566 and mmp1567

5. 2-(Methylthio)ethanesulfonate:N-(7-thioheptanoyl)-3-O-, EC 2.8.4.1
   Methyl CoM + HTP ⇌ CoM-S-S-CoB + Methane  (cytosol)
   Genes: mmp1555 and mmp1556 and mmp1557 and mmp1558 and mmp1559

6. HdrABC
   Oxidizedferredoxin + CoM-S-S-CoB + 2 H2 ⇌ 2 H+ + Reducedferredoxin + CoM + HTP  (cytosol)
   Genes: ((mmp0825 and mmp0821 and mmp0822 and mmp0823 and mmp0824) or (mmp1697 and mmp1692 and mmp1693 and mmp1694 and mmp1695 and mmp1696)) and ((mmp1053 and mmp1054) or (mmp1155 and mmp1154))

7. Formate-utilizing heterodisulfide reductase
   2 Formate + Oxidizedferredoxin + CoM-S-S-CoB ⇌ 2 CO2 + Reducedferredoxin + CoM + HTP  (cytosol)
   Genes: ((mmp0825 or mmp1697) and ((mmp1053 and mmp1054) or (mmp1155 and mmp1154))) and ((mmp0138 and mmp0139) or (mmp1297 and mmp1298)) and (mmp1696 or mmp0821)

8. ATP synthase:Sodium utilizing, EC 3.6.1.15, 3.6.1.3, 3.6.1.5
   H+ [cytosol] + Phosphate [cytosol] + ADP [cytosol] + 4 Na+ [extracellular space] ⇌ H2O [cytosol] + ATP [cytosol] + 4 Na+ [cytosol]
   Genes: mmp1038 and mmp1039 and mmp1040 and mmp1041 and mmp1042 and mmp1043 and mmp1044 and mmp1045 and mmp1046

9. Hydrogen:(acceptor) oxidoreductase, EC 1.12.98.1
   H2 + Coenzyme F420 ⇌ Reduced coenzyme F420  (cytosol)
   Genes: (mmp1382 and mmp1383 and mmp1384 and mmp1385) or (mmp0817 and mmp0818 and mmp0819 and mmp0820)

10. 5,10-Methylenetetrahydromethanopterin:coenzyme-F420 oxidoreductase, EC 1.5.99.11
   Reduced coenzyme F420 + 5,10-Methylenetetrahydromethanopterin ⇌ 5-Methyl-H4MPT + Coenzyme F420  (cytosol)
   Genes: mmp0058

11. 5,10-Methylenetetrahydromethanopterin:coenzyme-F420 oxidoreductase, EC 1.5.99.9
   H+ + Coenzyme F420 + 5,10-Methylenetetrahydromethanopterin ⇌ Reduced coenzyme F420 + 5,10-Methenyltetrahydromethanopterin  (cytosol)
   Genes: mmp0372

12. Formate dehydrogenase
   H+ + Formate + Coenzyme F420 ⇌ CO2 + Reduced coenzyme F420  (cytosol)
   Genes: (mmp0138 and mmp0139) or (mmp1297 and mmp1298)

13. 5,10-Methenyltetrahydromethanopterin 10-hydrolase (decyclizing), EC 3.5.4.27
   H2O + 5,10-Methenyltetrahydromethanopterin ⇌ H+ + 5-Formyl-H4MPT  (cytosol)
   Genes: mmp1191

14. Hydrogen:5,10-methenyltetrahydromethanopterin oxidoreductase, EC 1.12.98.2
   H2 + 5,10-Methenyltetrahydromethanopterin ⇌ H+ + 5,10-Methylenetetrahydromethanopterin  (cytosol)
   Genes: mmp0127